A KEGG organism pathway
Organism: Xanthomonas sp. CFBP 8443 (Prokaryotes > Bacteria > other Gammaproteobacteria > Xanthomonas)
The steps and any description are KEGG's general ones. This genome's genes are matched to them by orthology.
Only part of this genome's gene assignments is listed here.

Reactions
- dTDP-glucose => dTDP-4-oxo-6-deoxy-D-glucose. dTDP-glucose <=> dTDP-4-oxo-6-deoxy-D-glucose + H2O (R06513, EC 4.2.1.46). Catalysed by dTDP-glucose 4,6-dehydratase: rfbB (NUG20_04025).

Name of this pathway: Acarbose and validamycin biosynthesis - Xanthomonas sp. CFBP 8443
KEGG pathway xaf00525
Class: Metabolism > Biosynthesis of other secondary metabolites
